One subsystem of AGORA2 Escherichia coli EC1735, a genome-scale metabolic model of Escherichia coli EC1735, version 2.01: 4 reactions and 7 genes.

1. Diphosphomevalonate Decarboxylase, Cytosol
   (R)-5-Diphosphomevalonate + ATP -> ADP + Carbon dioxide + Isopentenyl diphosphate + hydrogenphosphate  (cytosol)
   Genes: WP_000137640.1
   MetaNetX MNXR68753

2. Isopentenyl-Diphosphate D-Isomerase, EC 5.3.3.2
   Isopentenyl diphosphate <-> Dimethylallyl diphosphate  (cytosol)
   Genes: WP_001192814.1 or BE10_RS07865
   Rhea 23287; KEGG R01123; MetaNetX MNXR100796

3. (2E,6E)-farnesyl-diphosphate diphosphate-lyase(alpha-farnesene-forming)
   Farnesyl diphosphate <-> alpha-Farnesene + Diphosphate  (cytosol)
   Genes: WP_001297933.1 or BE10_RS10550

4. Mevalonate Kinase (ATP) Cytosol
   ATP + (R)-mevalonate -> (R)-5-phosphonatomevalonate(3-) + ADP + proton  (cytosol)
   Genes: BE10_RS00925 or WP_001219315.1
   MetaNetX MNXR3507

Genes: WP_000137640.1, WP_001297933.1, BE10_RS10550, WP_001192814.1, BE10_RS07865, BE10_RS00925, WP_001219315.1

Subsystem: Squalene and cholesterol synthesis